A KEGG organism pathway
Organism: Stutzerimonas stutzeri 28a24 (Prokaryotes > Bacteria > other Gammaproteobacteria > Stutzerimonas)
Derived from the reference map by orthology, which does not show that the pathway is active here.
Only part of this genome's gene assignments is listed here.

[Reactions]
* Hydrogen selenide => Selenophosphoric acid. ATP + Hydrogen selenide + H2O <=> AMP + Selenophosphoric acid + Orthophosphate (R03595, EC 2.7.9.3). Catalysed by selenide, water dikinase: CH92_08915.
* L-Seryl-tRNA(Sec) + Selenophosphoric acid => L-Selenocysteinyl-tRNA(Sec). L-Seryl-tRNA(Sec) + Selenophosphoric acid <=> L-Selenocysteinyl-tRNA(Sec) + Orthophosphate (R08219, EC 2.9.1.1). Catalysed by L-seryl-tRNA(Ser) seleniumtransferase: CH92_00915.
* Selenate => Adenylyl selenate. ATP + Selenate <=> Diphosphate + Adenylyl selenate (R04929, EC 2.7.7.4). Catalysed by bifunctional enzyme CysN/CysC: CH92_17045; sulfate adenylyltransferase subunit 2: CH92_17050.
* Selenohomocysteine => L-Selenomethionine. Selenohomocysteine + 5-Methyltetrahydropteroyltri-L-glutamate <=> L-Selenomethionine + Tetrahydropteroyltri-L-glutamate (R09365, EC 2.1.1.13, 2.1.1.14). Catalysed by 5-methyltetrahydrofolate--homocysteine methyltransferase: CH92_11895; 5-methyltetrahydropteroyltriglutamate--homocysteine methyltransferase: CH92_15615.
* L-Selenomethionine => Selenomethionyl-tRNA(Met). ATP + L-Selenomethionine + tRNA(Met) <=> AMP + Diphosphate + Selenomethionyl-tRNA(Met) (R04773, EC 6.1.1.10). Catalysed by methionyl-tRNA synthetase: metG (CH92_05710).

The pathway described above: Selenocompound metabolism - Stutzerimonas stutzeri 28a24
KEGG pathway pstt00450
Class: Metabolism > Metabolism of other amino acids
